Terpenoid backbone biosynthesis - Haemophilus influenzae R2866 (nontypeable)
KEGG pathway hiz00900
Organism: Haemophilus influenzae R2866 (nontypeable) (Prokaryotes > Bacteria > other Gammaproteobacteria > Haemophilus)
Derived from the reference map by orthology, which does not show that the pathway is active here.
Class: Metabolism > Metabolism of terpenoids and polyketides

Terpenoids, also known as isoprenoids, are a large class of natural products consisting of isoprene (C5) units. There are two biosynthetic pathways, the mevalonate pathway and the non-mevalonate pathway or the MEP/DOXP pathway, for the terpenoid building blocks: isopentenyl diphosphate (IPP) and dimethylallyl diphosphate (DMAPP). The action of prenyltransferases then generates higher-order building blocks: geranyl diphosphate (GPP), farsenyl diphosphate (FPP), and geranylgeranyl diphosphate (GGPP), which are the precursors of monoterpenoids (C10), sesquiterpenoids (C15), and diterpenoids (C20), respectively. Condensation of these building blocks gives rise to the precursors of sterols (C30) and carotenoids (C40). The MEP/DOXP pathway is absent in higher animals and fungi, but in green plants the MEP/DOXP and mevalonate pathways co-exist in separate cellular compartments. The MEP/DOXP pathway, operating in the plastids, is responsible for the formation of essential oil monoterpenes and linalyl acetate, some sesquiterpenes, diterpenes, and carotenoids and phytol. The mevalonate pathway, operating in the cytosol, gives rise to triterpenes, sterols, and most sesquiterpenes.

[C5 isoprenoid biosynthesis, non-mevalonate pathway (module M00096, partly present)]
1. D-Glyceraldehyde 3-phosphate + Pyruvate <=> 1-Deoxy-D-xylulose 5-phosphate. Pyruvate + D-Glyceraldehyde 3-phosphate <=> 1-Deoxy-D-xylulose 5-phosphate + CO2 (R05636, EC 2.2.1.7). Catalysed by 1-deoxy-D-xylulose-5-phosphate synthase: dxs (R2866_0949).
2. 1-Deoxy-D-xylulose 5-phosphate => 2-C-Methyl-D-erythritol 4-phosphate. 2-C-Methyl-D-erythritol 4-phosphate + NADP+ <=> 1-Deoxy-D-xylulose 5-phosphate + NADPH + H+ (R05688, EC 1.1.1.267). Catalysed by 1-deoxy-D-xylulose-5-phosphate reductoisomerase: dxr (R2866_1586).
3. 2-C-Methyl-D-erythritol 4-phosphate => 4-(Cytidine 5'-diphospho)-2-C-methyl-D-erythritol. 2-C-Methyl-D-erythritol 4-phosphate + CTP <=> 4-(Cytidine 5'-diphospho)-2-C-methyl-D-erythritol + Diphosphate (R05633, EC 2.7.7.60). Catalysed by 2-C-methyl-D-erythritol 4-phosphate cytidylyltransferase: ispD (R2866_1802).
4. 4-(Cytidine 5'-diphospho)-2-C-methyl-D-erythritol => 2-Phospho-4-(cytidine 5'-diphospho)-2-C-methyl-D-erythritol. 4-(Cytidine 5'-diphospho)-2-C-methyl-D-erythritol + ATP <=> 2-Phospho-4-(cytidine 5'-diphospho)-2-C-methyl-D-erythritol + ADP (R05634, EC 2.7.1.148). Catalysed by 4-diphosphocytidyl-2-C-methyl-D-erythritol kinase: ispE (R2866_1138).
5. 2-Phospho-4-(cytidine 5'-diphospho)-2-C-methyl-D-erythritol => 2-C-Methyl-D-erythritol 2,4-cyclodiphosphate. 2-Phospho-4-(cytidine 5'-diphospho)-2-C-methyl-D-erythritol <=> 2-C-Methyl-D-erythritol 2,4-cyclodiphosphate + CMP (R05637, EC 4.6.1.12). Catalysed by 2-C-methyl-D-erythritol 2,4-cyclodiphosphate synthase: ispF (R2866_1803).
6. 2-C-Methyl-D-erythritol 2,4-cyclodiphosphate => 1-Hydroxy-2-methyl-2-butenyl 4-diphosphate. 2-C-Methyl-D-erythritol 2,4-cyclodiphosphate + 2 Reduced ferredoxin <=> 1-Hydroxy-2-methyl-2-butenyl 4-diphosphate + H2O + 2 Oxidized ferredoxin (R08689, EC 1.17.7.1). Catalysed by (E)-4-hydroxy-3-methylbut-2-enyl-diphosphate synthase: ispG (R2866_0207). Alternatively: 1-Hydroxy-2-methyl-2-butenyl 4-diphosphate + H2O + Oxidized flavodoxin <=> 2-C-Methyl-D-erythritol 2,4-cyclodiphosphate + Reduced flavodoxin (R10859, EC 1.17.7.3). Catalysed by (E)-4-hydroxy-3-methylbut-2-enyl-diphosphate synthase: ispG.
7. 1-Hydroxy-2-methyl-2-butenyl 4-diphosphate => Isopentenyl diphosphate. 1-Hydroxy-2-methyl-2-butenyl 4-diphosphate + 2 Reduced ferredoxin + 2 H+ <=> Isopentenyl diphosphate + 2 Oxidized ferredoxin + H2O (R05884, EC 1.17.7.4). Catalysed by 4-hydroxy-3-methylbut-2-en-1-yl diphosphate reductase: ispH (R2866_1378).
8. Isopentenyl diphosphate <=> Dimethylallyl diphosphate. Reaction R01123. No gene is listed for this step.

[C10-C20 isoprenoid biosynthesis, bacteria (module M00364, partly present)]
1. Dimethylallyl diphosphate + Isopentenyl diphosphate => Geranyl diphosphate. Dimethylallyl diphosphate + Isopentenyl diphosphate <=> Diphosphate + Geranyl diphosphate (R01658, EC 2.5.1.1). Catalysed by farnesyl diphosphate synthase: ispA (R2866_0950).
2. Geranyl diphosphate + Isopentenyl diphosphate => trans,trans-Farnesyl diphosphate. Geranyl diphosphate + Isopentenyl diphosphate <=> Diphosphate + trans,trans-Farnesyl diphosphate (R02003, EC 2.5.1.10). Catalysed by farnesyl diphosphate synthase: ispA.
3. trans,trans-Farnesyl diphosphate + Isopentenyl diphosphate => Geranylgeranyl diphosphate. Reaction R02061. No gene is listed for this step.

[Further reactions]
  Acetyl-CoA <=> Acetoacetyl-CoA. 2 Acetyl-CoA <=> CoA + Acetoacetyl-CoA (R00238, EC 2.3.1.9). Catalysed by acetyl-CoA C-acetyltransferase: atoB (R2866_1623).
  1-Hydroxy-2-methyl-2-butenyl 4-diphosphate => Dimethylallyl diphosphate. Dimethylallyl diphosphate + 2 Oxidized ferredoxin + H2O <=> 1-Hydroxy-2-methyl-2-butenyl 4-diphosphate + 2 Reduced ferredoxin + 2 H+ (R08210, EC 1.17.7.4). Catalysed by 4-hydroxy-3-methylbut-2-en-1-yl diphosphate reductase: ispH.
  trans,trans-Farnesyl diphosphate => di-trans,poly-cis-Undecaprenyl diphosphate. trans,trans-Farnesyl diphosphate + 8 Isopentenyl diphosphate <=> di-trans,poly-cis-Undecaprenyl diphosphate + 8 Diphosphate (R06447, EC 2.5.1.31). Catalysed by undecaprenyl diphosphate synthase: ispU (R2866_1463).
  trans,trans-Farnesyl diphosphate => all-trans-Octaprenyl diphosphate. trans,trans-Farnesyl diphosphate + 5 Isopentenyl diphosphate <=> all-trans-Octaprenyl diphosphate + 5 Diphosphate (R09248, EC 2.5.1.90). Catalysed by octaprenyl-diphosphate synthase: ispB (R2866_1501).

[Compounds on the reference map, across all species]
Pyruvate; Acetyl-CoA; D-Glyceraldehyde 3-phosphate; Isopentenyl diphosphate; Dimethylallyl diphosphate; Acetoacetyl-CoA; Geranyl diphosphate; Geranylgeranyl diphosphate; (S)-3-Hydroxy-3-methylglutaryl-CoA; (R)-Mevalonate; trans,trans-Farnesyl diphosphate; Dolichyl diphosphate; (R)-5-Phosphomevalonate; (2E,6E)-Farnesol; (R)-5-Diphosphomevalonate; all-trans-Hexaprenyl diphosphate; cis-1,4-Polyisoprene; 2-trans,6-trans-Farnesal; all-trans-Nonaprenyl diphosphate; all-trans-Octaprenyl diphosphate; all-trans-Heptaprenyl diphosphate; Protein C-terminal S-farnesyl-L-cysteine; di-trans,poly-cis-Undecaprenyl diphosphate; Protein C-terminal S-farnesyl-L-cysteine methyl ester; Phytyl diphosphate; ditrans,polycis-Polyprenyl diphosphate; 2-C-Methyl-D-erythritol 4-phosphate; 4-(Cytidine 5'-diphospho)-2-C-methyl-D-erythritol; 2-Phospho-4-(cytidine 5'-diphospho)-2-C-methyl-D-erythritol; 1-Deoxy-D-xylulose 5-phosphate; 2-C-Methyl-D-erythritol 2,4-cyclodiphosphate; 1-Hydroxy-2-methyl-2-butenyl 4-diphosphate; Isoprene; 2-cis,6-trans-Farnesyl diphosphate; all-trans-Decaprenyl diphosphate; trans,octacis-Decaprenyl diphosphate; Farnesylcysteine; 2-cis,6-cis-Farnesyl diphosphate; tritrans,heptacis-Undecaprenyl diphosphate; trans,polycis-Polyprenyl diphosphate; S-Farnesyl protein; trans,trans-Farnesyl phosphate; Isopentenyl phosphate; (R)-Mevalonate 3-phosphate; (R)-Mevalonate 3,5-bisphosphate
